One subsystem of AGORA2 Acinetobacter calcoaceticus TG19585, a genome-scale metabolic model of Acinetobacter calcoaceticus TG19585, version 2.01: 5 reactions and 5 genes.

- alpha,beta-Dihydroxyethyl-ThDP + formaldehyde <-> glycerone + H+ + Thiamine diphosphate in the cytosol. alpha,beta-Dihydroxyethyl-TPP:formaldehyde glycolaldehydetransferase, encoded by WP_017388511.1.
- formaldehyde + D-xylulose 5-phosphate(2-) <-> glycerone + Glyceraldehyde 3-phosphate in the cytosol. D-Xylulose-5-phosphate:formaldehyde glycolaldehydetransferase, encoded by WP_017388511.1.
- hydroxymethylglutathione + NAD+ <-> S-formylglutathionate(1-) + H+ + NADH in the cytosol. formaldehyde dehydrogenase (EC 1.1.1, 1.1.1.284), encoded by B789_RS0116475.
- S-(hydroxymethyl)glutathione(1-) + NADP+ <-> S-formylglutathionate(1-) + H+ + NADPH in the cytosol. S-(hydroxymethyl)glutathione:NADP+ oxidoreductase (EC 1.1.1.284), encoded by B789_RS0116475.
- (2R)-O-phospho-3-sulfolactic acid <-> H+ + Phosphoenolpyruvate + Sulfite in the cytosol. (2R)-O-phospho-3-sulfolactate sulfo-lyase (EC 4.4.1.19), encoded by WP_017387738.1 or WP_017387881.1 or WP_017389625.1.

Subsystem: Methane metabolism